# Biosynthesis of cofactors - Geobacillus sp. Y4.1MC1 (part 2 of 2)
KEGG pathway gmc01240
Organism: Geobacillus sp. Y4.1MC1 (Prokaryotes > Bacteria > Bacilli > Geobacillus)
Genes are placed on KEGG's reference pathway by orthology. The organism may not use every step.
Only part of this genome's gene assignments is listed here.

Cobalamin biosynthesis, anaerobic, uroporphyrinogen III => sirohydrochlorin => cobyrinate a,c-diamide (module M00924, partly present)
Step 1: Uroporphyrinogen III => Precorrin 2. Reaction R03194 (GY4MC1_2081, GY4MC1_3370), as in step 6 of module M00846.
Step 2: Precorrin 2 => Sirohydrochlorin. Reaction R03947 (GY4MC1_3379), as in step 7 of module M00846.
Step 3: Sirohydrochlorin => Cobalt-sirohydrochlorin. Sirohydrochlorin + Cobalt ion <=> Cobalt-sirohydrochlorin + 2 H+ (R05807, EC 4.99.1.3). Catalysed by sirohydrochlorin cobaltochelatase: GY4MC1_2092.
Step 4: Cobalt-sirohydrochlorin => Cobalt-factor III. Cobalt-sirohydrochlorin + S-Adenosyl-L-methionine <=> Cobalt-factor III + S-Adenosyl-L-homocysteine (R05808, EC 2.1.1.151). Catalysed by precorrin-2/cobalt-factor-2 C20-methyltransferase: GY4MC1_2087.
Step 5: Cobalt-factor III => Cobalt-precorrin 4. S-Adenosyl-L-methionine + Cobalt-factor III + Reduced acceptor <=> S-Adenosyl-L-homocysteine + Cobalt-precorrin 4 + Acceptor (R11580, EC 2.1.1.272). Catalysed by cobalt-factor III methyltransferase: GY4MC1_2093.
Step 6: Cobalt-precorrin 4 => Cobalt-precorrin 5A. Cobalt-precorrin 4 + S-Adenosyl-L-methionine <=> Cobalt-precorrin 5A + S-Adenosyl-L-homocysteine (R05810, EC 2.1.1.271). Catalysed by precorrin-4/cobalt-precorrin-4 C11-methyltransferase: GY4MC1_2086.
Step 7: Cobalt-precorrin 5A => Cobalt-precorrin 5B. Cobalt-precorrin 5A + H2O <=> Cobalt-precorrin 5B + Acetaldehyde (R07772, EC 3.7.1.12). Catalysed by cobalt-precorrin 5A hydrolase: GY4MC1_2085.
Step 8: Cobalt-precorrin 5B => Cobalt-precorrin 6. Cobalt-precorrin 5B + S-Adenosyl-L-methionine <=> Cobalt-precorrin 6 + S-Adenosyl-L-homocysteine (R07773, EC 2.1.1.195). Catalysed by cobalt-precorrin-5B (C1)-methyltransferase: GY4MC1_2089.
Step 9: Cobalt-precorrin 6 => Cobalt-dihydro-precorrin 6. Cobalt-precorrin 6 + NADH + H+ <=> Cobalt-dihydro-precorrin 6 + NAD+ (R05812, EC 1.3.1.106). Catalysed by precorrin-6A/cobalt-precorrin-6A reductase: GY4MC1_2091.
Step 10: Cobalt-dihydro-precorrin 6 => Cobalt-precorrin 7. Cobalt-dihydro-precorrin 6 + S-Adenosyl-L-methionine <=> Cobalt-precorrin 7 + S-Adenosyl-L-homocysteine + CO2 (R07774, EC 2.1.1.196). Catalysed by precorrin-6B C5,15-methyltransferase / cobalt-precorrin-6B C5,C15-methyltransferase: GY4MC1_2088.
Step 11: Cobalt-precorrin 7 => Cobalt-precorrin 8. Cobalt-precorrin 7 + S-Adenosyl-L-methionine <=> Cobalt-precorrin 8 + S-Adenosyl-L-homocysteine (R07775, EC 2.1.1.289). Catalysed by precorrin-6B C5,15-methyltransferase / cobalt-precorrin-6B C5,C15-methyltransferase: GY4MC1_2088.
Step 12: Cobalt-precorrin 8 <=> Cobyrinate (R05814, EC 5.4.99.60). Catalysed by precorrin-8X/cobalt-precorrin-8 methylmutase: GY4MC1_2090.
Step 13: Cobyrinate => Cob(II)yrinate a,c diamide. Cobyrinate + 2 L-Glutamine + 2 ATP + 2 H2O <=> Cob(II)yrinate a,c diamide + 2 L-Glutamate + 2 ADP + 2 Orthophosphate (R05815, EC 6.3.5.11). Catalysed by cobyrinic acid a,c-diamide synthase: GY4MC1_2084.

Heme biosynthesis, plants and bacteria, glutamate => heme (module M00121, partly present)
Step 1: L-Glutamate => L-Glutamyl-tRNA(Glu). tRNA(Glu) + L-Glutamate + ATP <=> L-Glutamyl-tRNA(Glu) + Diphosphate + AMP (R05578, EC 6.1.1.24). Catalysed by nondiscriminating glutamyl-tRNA synthetase: GY4MC1_0087.
Step 2: L-Glutamyl-tRNA(Glu) => (S)-4-Amino-5-oxopentanoate. Reaction R04109 (GY4MC1_0923), as in step 1 of module M00926.
Step 3: (S)-4-Amino-5-oxopentanoate => 5-Aminolevulinate. Reaction R02272 (GY4MC1_0928, GY4MC1_3302), as in step 2 of module M00926.
Step 4: 5-Aminolevulinate => Porphobilinogen. Reaction R00036 (GY4MC1_0927), as in step 3 of module M00926.
Step 5: Porphobilinogen => Hydroxymethylbilane. Reaction R00084 (GY4MC1_0925), as in step 4 of module M00926.
Step 6: Hydroxymethylbilane => Uroporphyrinogen III. Reaction R03165 (GY4MC1_0926, GY4MC1_2116), as in step 5 of module M00926.
Step 7: Uroporphyrinogen III => Coproporphyrinogen III. Reaction R03197 (GY4MC1_3148), as in step 6 of module M00926.
Step 8: Coproporphyrinogen III => Protoporphyrinogen IX. Coproporphyrinogen III + 2 S-Adenosyl-L-methionine <=> Protoporphyrinogen IX + 2 CO2 + 2 L-Methionine + 2 5'-Deoxyadenosine (R06895, EC 1.3.98.3). Catalysed by oxygen-independent coproporphyrinogen III oxidase: GY4MC1_1058, GY4MC1_3166.
Step 9: Protoporphyrinogen IX => Protoporphyrin. Protoporphyrinogen IX + 3 Oxygen <=> Protoporphyrin + 3 Hydrogen peroxide (R03222, EC 1.3.3.4). Catalysed by protoporphyrinogen/coproporphyrinogen III oxidase: GY4MC1_3146.
Step 10: Protoporphyrin => Heme. Protoporphyrin + Fe2+ <=> Heme + 2 H+ (R00310, EC 4.98.1.1). Catalysed by protoporphyrin/coproporphyrin ferrochelatase: GY4MC1_3147.

Pimeloyl-ACP biosynthesis, BioC-BioH pathway, malonyl-ACP => pimeloyl-ACP (module M00572, partly present)
Step 1: Malonyl-[acyl-carrier protein] => Malonyl-[acp] methyl ester. Reaction R09543.
Step 2: Malonyl-[acp] methyl ester => 3-Ketoglutaryl-[acp] methyl ester. Malonyl-[acp] methyl ester + Malonyl-[acyl-carrier protein] <=> 3-Ketoglutaryl-[acp] methyl ester + CO2 + Acyl-carrier protein (R10115, EC 2.3.1.179). Catalysed by 3-oxoacyl-[acyl-carrier-protein] synthase II: GY4MC1_3044.
Step 3: 3-Ketoglutaryl-[acp] methyl ester => 3-Hydroxyglutaryl-[acp] methyl ester. 3-Ketoglutaryl-[acp] methyl ester + NADPH + H+ <=> 3-Hydroxyglutaryl-[acp] methyl ester + NADP+ (R10116, EC 1.1.1.100). Catalysed by 3-oxoacyl-[acyl-carrier protein] reductase: GY4MC1_0816, GY4MC1_1790, GY4MC1_2617, GY4MC1_2719, GY4MC1_2872.
Step 4: 3-Hydroxyglutaryl-[acp] methyl ester => Enoylglutaryl-[acp] methyl ester. 3-Hydroxyglutaryl-[acp] methyl ester <=> Enoylglutaryl-[acp] methyl ester + H2O (R10117, EC 4.2.1.59). Catalysed by 3-hydroxyacyl-[acyl-carrier-protein] dehydratase: GY4MC1_3667.
Step 5: Enoylglutaryl-[acp] methyl ester => Glutaryl-[acp] methyl ester. Enoylglutaryl-[acp] methyl ester + NADPH + H+ <=> Glutaryl-[acp] methyl ester + NADP+ (R10118, EC 1.3.1.10). Catalysed by enoyl-[acyl-carrier protein] reductase I: GY4MC1_3015.
Step 6: Glutaryl-[acp] methyl ester => 3-Ketopimeloyl-[acp] methyl ester. Glutaryl-[acp] methyl ester + Malonyl-[acyl-carrier protein] <=> 3-Ketopimeloyl-[acp] methyl ester + CO2 + Acyl-carrier protein (R10119, EC 2.3.1.179). Catalysed by 3-oxoacyl-[acyl-carrier-protein] synthase II: GY4MC1_3044.
Step 7: 3-Ketopimeloyl-[acp] methyl ester => 3-Hydroxypimeloyl-[acp] methyl ester. 3-Ketopimeloyl-[acp] methyl ester + NADPH + H+ <=> 3-Hydroxypimeloyl-[acp] methyl ester + NADP+ (R10120, EC 1.1.1.100). Catalysed by 3-oxoacyl-[acyl-carrier protein] reductase: GY4MC1_0816, GY4MC1_1790, GY4MC1_2617, GY4MC1_2719, GY4MC1_2872.
Step 8: 3-Hydroxypimeloyl-[acp] methyl ester => Enoylpimeloyl-[acp] methyl ester. 3-Hydroxypimeloyl-[acp] methyl ester <=> Enoylpimeloyl-[acp] methyl ester + H2O (R10121, EC 4.2.1.59). Catalysed by 3-hydroxyacyl-[acyl-carrier-protein] dehydratase: GY4MC1_3667.
Step 9: Enoylpimeloyl-[acp] methyl ester => Pimeloyl-[acyl-carrier protein] methyl ester. Enoylpimeloyl-[acp] methyl ester + NADPH + H+ <=> Pimeloyl-[acyl-carrier protein] methyl ester + NADP+ (R10122, EC 1.3.1.10). Catalysed by enoyl-[acyl-carrier protein] reductase I: GY4MC1_3015.
Step 10: Pimeloyl-[acyl-carrier protein] methyl ester => Pimeloyl-[acyl-carrier protein]. Reaction R09725.

Thiamine biosynthesis, prokaryotes, AIR (+ DXP/glycine) => TMP/TPP (module M00895, partly present)
Step 1: Sulfur-carrier protein => Adenylyl-[sulfur-carrier protein]. Sulfur-carrier protein + ATP <=> Adenylyl-[sulfur-carrier protein] + Diphosphate (R07459, EC 2.7.7.73). Catalysed by sulfur carrier protein ThiS adenylyltransferase: GY4MC1_3183.
Step 2: Adenylyl-[sulfur-carrier protein] => Thiocarboxy-[sulfur-carrier protein]. [Enzyme]-S-sulfanylcysteine + Adenylyl-[sulfur-carrier protein] + Reduced acceptor <=> AMP + Thiocarboxy-[sulfur-carrier protein] + [Enzyme]-cysteine + Acceptor (R07461, EC 2.8.1.4). Catalysed by tRNA uracil 4-sulfurtransferase: GY4MC1_0796.
Step 3: New starting compound: Glycine => Iminoglycine. Glycine + Oxygen <=> Iminoglycine + Hydrogen peroxide (R07463, EC 1.4.3.19). Catalysed by glycine oxidase: GY4MC1_3186.
Step 4: 1-Deoxy-D-xylulose 5-phosphate + Iminoglycine + Thiocarboxy-[sulfur-carrier protein] => 2-[(2R,5Z)-2-Carboxy-4-methylthiazol-5(2H)-ylidene]ethyl phosphate. 1-Deoxy-D-xylulose 5-phosphate + Iminoglycine + Thiocarboxy-[sulfur-carrier protein] <=> 2-[(2R,5Z)-2-Carboxy-4-methylthiazol-5(2H)-ylidene]ethyl phosphate + Sulfur-carrier protein + 2 H2O (R10247, EC 2.8.1.10). Catalysed by thiazole synthase: GY4MC1_3184.
Step 5: 2-[(2R,5Z)-2-Carboxy-4-methylthiazol-5(2H)-ylidene]ethyl phosphate <=> 2-(2-Carboxy-4-methylthiazol-5-yl)ethyl phosphate (R09977, EC 5.3.99.10). Catalysed by thiazole tautomerase (transcriptional regulator TenI): GY4MC1_3187.
Step 6: New starting compound: Aminoimidazole ribotide => 4-Amino-2-methyl-5-(phosphooxymethyl)pyrimidine. Aminoimidazole ribotide + S-Adenosyl-L-methionine <=> 4-Amino-2-methyl-5-(phosphooxymethyl)pyrimidine + 5'-Deoxyadenosine + L-Methionine + Formate + CO (R03472, EC 4.1.99.17). Catalysed by phosphomethylpyrimidine synthase: GY4MC1_3407.
Step 7: 4-Amino-2-methyl-5-(phosphooxymethyl)pyrimidine => 4-Amino-5-hydroxymethyl-2-methylpyrimidine diphosphate. ATP + 4-Amino-2-methyl-5-(phosphooxymethyl)pyrimidine <=> ADP + 4-Amino-5-hydroxymethyl-2-methylpyrimidine diphosphate (R04509, EC 2.7.4.7). Catalysed by hydroxymethylpyrimidine/phosphomethylpyrimidine kinase: GY4MC1_1606.
Step 8: 4-Amino-5-hydroxymethyl-2-methylpyrimidine diphosphate + 2-(2-Carboxy-4-methylthiazol-5-yl)ethyl phosphate => Thiamin monophosphate. 4-Amino-5-hydroxymethyl-2-methylpyrimidine diphosphate + 2-(2-Carboxy-4-methylthiazol-5-yl)ethyl phosphate <=> Thiamin monophosphate + Diphosphate + CO2 (R10712, EC 2.5.1.3). Catalysed by thiamine-phosphate pyrophosphorylase: GY4MC1_1607.
Step 9: Thiamin monophosphate => Thiamin diphosphate. Reaction R00617.

Cobalamin biosynthesis, aerobic, uroporphyrinogen III => precorrin 2 => cobyrinate a,c-diamide (module M00925, partly present)
Step 1: Uroporphyrinogen III => Precorrin 2. Reaction R03194 (GY4MC1_2081, GY4MC1_3370), as in step 6 of module M00846.
Step 2: Precorrin 2 => Precorrin 3A. S-Adenosyl-L-methionine + Precorrin 2 <=> S-Adenosyl-L-homocysteine + Precorrin 3A + H+ (R03948, EC 2.1.1.130). Catalysed by precorrin-2/cobalt-factor-2 C20-methyltransferase: GY4MC1_2087.
Step 3: Precorrin 3A => Precorrin 3B. Reaction R05217.
Step 4: Precorrin 3B => Precorrin 4. Reaction R05180.
Step 5: Precorrin 4 => Precorrin 5. S-Adenosyl-L-methionine + Precorrin 4 <=> S-Adenosyl-L-homocysteine + Precorrin 5 (R05181, EC 2.1.1.133). Catalysed by precorrin-4/cobalt-precorrin-4 C11-methyltransferase: GY4MC1_2086.
Step 6: Precorrin 5 => Precorrin 6X. Reaction R05219.
Step 7: Precorrin 6X => Precorrin 6Y. Precorrin 6Y + NADP+ <=> Precorrin 6X + NADPH + H+ (R05150, EC 1.3.1.54). Catalysed by precorrin-6A/cobalt-precorrin-6A reductase: GY4MC1_2091.
Step 8: Precorrin 6Y => Precorrin 8X. 2 S-Adenosyl-L-methionine + Precorrin 6Y <=> 2 S-Adenosyl-L-homocysteine + Precorrin 8X + CO2 (R05149, EC 2.1.1.132). Catalysed by precorrin-6B C5,15-methyltransferase / cobalt-precorrin-6B C5,C15-methyltransferase: GY4MC1_2088.
Step 9: Precorrin 8X <=> Hydrogenobyrinate (R05177, EC 5.4.99.61). Catalysed by precorrin-8X/cobalt-precorrin-8 methylmutase: GY4MC1_2090.
Step 10: Hydrogenobyrinate => Hydrogenobyrinate a,c diamide. Hydrogenobyrinate + 2 L-Glutamine + 2 ATP + 2 H2O <=> Hydrogenobyrinate a,c diamide + 2 Orthophosphate + 2 L-Glutamate + 2 ADP (R05224, EC 6.3.5.9). Catalysed by cobyrinic acid a,c-diamide synthase: GY4MC1_2084.
Step 11: Hydrogenobyrinate a,c diamide => Cob(II)yrinate a,c diamide. Reaction R05227.

De novo pyrimidine biosynthesis, glutamine (+ PRPP) => UMP (module M00051, partly present)
Step 1: L-Glutamine => Carbamoyl phosphate. 2 ATP + L-Glutamine + HCO3- + H2O <=> 2 ADP + Orthophosphate + L-Glutamate + Carbamoyl phosphate (R00575, EC 6.3.5.5). Catalysed by carbamoyl-phosphate synthase large subunit: GY4MC1_0354, GY4MC1_2751, GY4MC1_3054; carbamoyl-phosphate synthase small subunit: GY4MC1_2752, GY4MC1_3055.
Step 2: Carbamoyl phosphate => N-Carbamoyl-L-aspartate. Carbamoyl phosphate + L-Aspartate <=> Orthophosphate + N-Carbamoyl-L-aspartate (R01397, EC 2.1.3.2). Catalysed by aspartate carbamoyltransferase catalytic subunit: GY4MC1_2754.
Step 3: N-Carbamoyl-L-aspartate => (S)-Dihydroorotate. (S)-Dihydroorotate + H2O <=> N-Carbamoyl-L-aspartate (R01993, EC 3.5.2.3). Catalysed by dihydroorotase: GY4MC1_2753.
Step 4: (S)-Dihydroorotate => Orotate. (S)-Dihydroorotate + NAD+ <=> Orotate + H+ + NADH (R01869, EC 1.3.1.14). Catalysed by dihydroorotate dehydrogenase (NAD+) catalytic subunit: GY4MC1_2749.
Step 5: Orotate + 5-Phospho-alpha-D-ribose 1-diphosphate => Orotidine 5'-phosphate. Orotidine 5'-phosphate + Diphosphate <=> Orotate + 5-Phospho-alpha-D-ribose 1-diphosphate (R01870, EC 2.4.2.10). Catalysed by orotate phosphoribosyltransferase: GY4MC1_2747.
Step 6: Orotidine 5'-phosphate => UMP. Orotidine 5'-phosphate <=> UMP + CO2 (R00965, EC 4.1.1.23). Catalysed by orotidine-5'-phosphate decarboxylase: GY4MC1_2748.

Further reactions
  2-Methoxy-6-all-trans-polyprenyl-1,4-benzoquinol => 5-Methoxy-2-methyl-3-(all-trans-polyprenyl)benzene-1,4-diol. S-Adenosyl-L-methionine + 2-Methoxy-6-all-trans-polyprenyl-1,4-benzoquinol <=> S-Adenosyl-L-homocysteine + 5-Methoxy-2-methyl-3-(all-trans-polyprenyl)benzene-1,4-diol (R09737, EC 2.1.1.201). Catalysed by demethylmenaquinone methyltransferase / 2-methoxy-6-polyprenyl-1,4-benzoquinol methylase: GY4MC1_1349.
  L-Formylkynurenine => L-Kynurenine. L-Formylkynurenine + H2O <=> Formate + L-Kynurenine (R01959, EC 3.5.1.9). Catalysed by arylformamidase: GY4MC1_1225.
  D-Fructose 6-phosphate => D-Mannose 6-phosphate. D-Mannose 6-phosphate <=> D-Fructose 6-phosphate (R00772, EC 5.3.1.8). Catalysed by mannose-6-phosphate isomerase: GY4MC1_3803.
  D-Mannose 1-phosphate => GDP-mannose. GTP + D-Mannose 1-phosphate <=> Diphosphate + GDP-mannose (R00885, EC 2.7.7.13). Catalysed by mannose-1-phosphate guanylyltransferase: GY4MC1_1995.
  D-Glucose 1-phosphate => UDP-glucose. UTP + D-Glucose 1-phosphate <=> Diphosphate + UDP-glucose (R00289, EC 2.7.7.9). Catalysed by UTP--glucose-1-phosphate uridylyltransferase: GY4MC1_3663.
  UDP-glucose => UDP-glucuronate. UDP-glucose + H2O + 2 NAD+ <=> UDP-glucuronate + 2 NADH + 2 H+ (R00286, EC 1.1.1.22). Catalysed by UDPglucose 6-dehydrogenase: GY4MC1_1977, GY4MC1_3634.
  2-Oxo-3-hydroxy-4-phosphobutanoate <=> O-Phospho-4-hydroxy-L-threonine. O-Phospho-4-hydroxy-L-threonine + 2-Oxoglutarate <=> 2-Oxo-3-hydroxy-4-phosphobutanoate + L-Glutamate (R05085, EC 2.6.1.52). Catalysed by phosphoserine aminotransferase: GY4MC1_3159.
  Thiamin monophosphate => Thiamine. Thiamin monophosphate + H2O <=> Thiamine + Orthophosphate (R02135, EC 3.1.3.1). Catalysed by alkaline phosphatase: GY4MC1_2230.
  Thiamine => Thiamin diphosphate. ATP + Thiamine <=> AMP + Thiamin diphosphate (R00619, EC 2.7.6.2). Catalysed by thiamine pyrophosphokinase: GY4MC1_2729.
  (2R)-O-Phospho-3-sulfolactate => (2R)-3-Sulfolactate. (2R)-O-Phospho-3-sulfolactate + H2O <=> (2R)-3-Sulfolactate + Orthophosphate (R05789, EC 3.1.3.71). Catalysed by 2-phosphosulfolactate phosphatase: GY4MC1_2864.
  3-Aminopropanal => beta-Alanine. 3-Aminopropanal + NAD+ + H2O <=> beta-Alanine + NADH + H+ (R00904, EC 1.2.1.3). Catalysed by aldehyde dehydrogenase (NAD+): GY4MC1_1491, GY4MC1_2949.
  8-Amino-7-(carboxyamino)nonanoate => Dethiobiotin. 8-Amino-7-(carboxyamino)nonanoate + ATP <=> Dethiobiotin + ADP + Orthophosphate (R12934, EC 6.3.3.3). Catalysed by dethiobiotin synthetase: GY4MC1_0483.
  [Lipoyl-carrier protein E2]-N6-octanoyl-L-lysine => Enzyme N6-(dihydrolipoyl)lysine. [Lipoyl-carrier protein E2]-N6-octanoyl-L-lysine + [Fe-S] cluster scaffold protein carrying a [4Fe-4S]2+ cluster + 2 S-Adenosyl-L-methionine + 2 Reduced [2Fe-2S] ferredoxin + 8 H+ <=> Enzyme N6-(dihydrolipoyl)lysine + [Fe-S] cluster scaffold protein + 2 Hydrogen sulfide + 4 Fe2+ + 2 L-Methionine + 2 5'-Deoxyadenosine + 2 Oxidized [2Fe-2S] ferredoxin (R12423, EC 2.8.1.8). Catalysed by lipoyl synthase: GY4MC1_0519.
  Fe-coproporphyrin III => Heme. Fe-coproporphyrin III + 2 S-Adenosyl-L-methionine <=> Heme + 2 CO2 + 2 5'-Deoxyadenosine + 2 L-Methionine (R12002, EC 1.3.98.6). Catalysed by AdoMet-dependent heme synthase: GY4MC1_2331, GY4MC1_3071.
  D-Ribose 5-phosphate + D-Glyceraldehyde 3-phosphate + L-Glutamine => Pyridoxal phosphate. D-Ribose 5-phosphate + D-Glyceraldehyde 3-phosphate + L-Glutamine <=> Pyridoxal phosphate + L-Glutamate + 3 H2O + Orthophosphate (R10089, EC 4.3.3.6). Catalysed by pyridoxal 5'-phosphate synthase pdxS subunit: GY4MC1_0011; pyridoxal 5'-phosphate synthase pdxT subunit: GY4MC1_0012.
  4-Amino-4-deoxychorismate => 4-Aminobenzoate. 4-Amino-4-deoxychorismate <=> 4-Aminobenzoate + Pyruvate (R05553, EC 4.1.3.38). Catalysed by 4-amino-4-deoxychorismate lyase: GY4MC1_0072.
  Phylloquinone => Phylloquinol. Phylloquinone + NADH + H+ <=> Phylloquinol + NAD+ (R03816, EC 1.6.5.2). Catalysed by NAD(P)H dehydrogenase (quinone): GY4MC1_3245; NAD(P)H dehydrogenase (quinone): GY4MC1_2350.
  Heme => Heme O. Heme + H2O + trans,trans-Farnesyl diphosphate <=> Heme O + Diphosphate (R07411, EC 2.5.1.141). Catalysed by heme o synthase: GY4MC1_2815.
  Heme O => Heme A. Heme O + H2O + 2 Acceptor <=> Heme A + 2 Reduced acceptor (R07412, EC 1.17.99.9). Catalysed by heme a synthase: GY4MC1_2816.
  GTP => 7,8-Dihydroneopterin 3'-triphosphate. GTP + H2O <=> 7,8-Dihydroneopterin 3'-triphosphate + Formate (R00424, EC 3.5.4.16). Catalysed by GTP cyclohydrolase IA: GY4MC1_1346.
  7,8-Dihydroneopterin 3'-triphosphate => 6-Pyruvoyltetrahydropterin. 7,8-Dihydroneopterin 3'-triphosphate <=> 6-Pyruvoyltetrahydropterin + Triphosphate (R04286, EC 4.2.3.12). Catalysed by 6-pyruvoyltetrahydropterin/6-carboxytetrahydropterin synthase: GY4MC1_2894.
  4-Methyl-5-(2-phosphooxyethyl)thiazole + 4-Amino-5-hydroxymethyl-2-methylpyrimidine diphosphate => Thiamin monophosphate. 4-Amino-5-hydroxymethyl-2-methylpyrimidine diphosphate + 4-Methyl-5-(2-phosphooxyethyl)thiazole <=> Diphosphate + Thiamin monophosphate (R03223, EC 2.5.1.3). Catalysed by thiamine-phosphate pyrophosphorylase: GY4MC1_1607.
  Menaquinone => Menaquinol. Menaquinone + H+ + NADH <=> Menaquinol + NAD+ (R02964, EC 1.6.5.2). Catalysed by NAD(P)H dehydrogenase (quinone): GY4MC1_3245; NAD(P)H dehydrogenase (quinone): GY4MC1_2350.
  NAD+ => NADP+. ATP + NAD+ <=> ADP + NADP+ (R00104, EC 2.7.1.23). Catalysed by NAD+ kinase: GY4MC1_0799, GY4MC1_3019.
  Dihydrofolate <=> Folate. Dihydrofolate + NAD+ <=> Folate + NADH + H+ (R02235, EC 1.5.1.3). Catalysed by dihydrofolate reductase: GY4MC1_2042.
  Folate => Tetrahydrofolate. Tetrahydrofolate + 2 NAD+ <=> Folate + 2 NADH + 2 H+ (R00937, EC 1.5.1.3). Catalysed by dihydrofolate reductase: GY4MC1_2042.
  Tetrahydrofolate <=> THF-L-glutamate. ATP + Tetrahydrofolate + L-Glutamate <=> ADP + Orthophosphate + THF-L-glutamate (R00942, EC 6.3.2.17). Catalysed by dihydrofolate synthase / folylpolyglutamate synthase: GY4MC1_0933.
  Folate => Tetrahydrofolate. Tetrahydrofolate + 2 NADP+ <=> Folate + 2 NADPH + 2 H+ (R00940, EC 1.5.1.3). Catalysed by dihydrofolate reductase: GY4MC1_2042.
  Dihydrofolate <=> Folate. Dihydrofolate + NADP+ <=> Folate + NADPH + H+ (R02236, EC 1.5.1.3). Catalysed by dihydrofolate reductase: GY4MC1_2042.
  UDP-glucuronate <=> UDP-D-galacturonate (R01385, EC 5.1.3.6). Catalysed by UDP-glucuronate 4-epimerase: GY4MC1_0888, GY4MC1_1976.
  Thiamine => 5-(2-Hydroxyethyl)-4-methylthiazole + 4-Amino-5-hydroxymethyl-2-methylpyrimidine. Thiamine + H2O <=> 4-Amino-5-hydroxymethyl-2-methylpyrimidine + 5-(2-Hydroxyethyl)-4-methylthiazole + H+ (R02133, EC 3.5.99.2). Catalysed by thiaminase (transcriptional activator TenA): GY4MC1_3191.
  4-Amino-5-hydroxymethyl-2-methylpyrimidine => 4-Amino-2-methyl-5-(phosphooxymethyl)pyrimidine. ATP + 4-Amino-5-hydroxymethyl-2-methylpyrimidine <=> ADP + 4-Amino-2-methyl-5-(phosphooxymethyl)pyrimidine (R03471, EC 2.7.1.49). Catalysed by hydroxymethylpyrimidine/phosphomethylpyrimidine kinase: GY4MC1_1606.
  5-(2-Hydroxyethyl)-4-methylthiazole => 4-Methyl-5-(2-phosphooxyethyl)thiazole. ATP + 5-(2-Hydroxyethyl)-4-methylthiazole <=> ADP + 4-Methyl-5-(2-phosphooxyethyl)thiazole (R04448, EC 2.7.1.50). Catalysed by hydroxyethylthiazole kinase: GY4MC1_1605.
  Enzyme N6-(dihydrolipoyl)lysine <=> Enzyme N6-(lipoyl)lysine. Enzyme N6-(dihydrolipoyl)lysine + NAD+ <=> Enzyme N6-(lipoyl)lysine + NADH + H+ (R07618, EC 1.8.1.4). Catalysed by dihydrolipoyl dehydrogenase: GY4MC1_1198, GY4MC1_1506, GY4MC1_2838.
  Pyridoxal <=> Pyridoxal phosphate. ATP + Pyridoxal <=> ADP + Pyridoxal phosphate (R00174, EC 2.7.1.35). Catalysed by pyridoxine kinase: GY4MC1_3780.
  L-Methionine => S-Adenosyl-L-methionine. Orthophosphate + Diphosphate + S-Adenosyl-L-methionine <=> ATP + L-Methionine + H2O (R00177, EC 2.5.1.6). Catalysed by S-adenosylmethionine synthetase: GY4MC1_0744.
  Nicotinate => Nicotinate D-ribonucleotide. Nicotinate D-ribonucleotide + Diphosphate + ADP + Orthophosphate <=> Nicotinate + 5-Phospho-alpha-D-ribose 1-diphosphate + ATP + H2O + H+ (R01724, EC 6.3.4.21). Catalysed by nicotinate phosphoribosyltransferase: GY4MC1_2105.
  Cob(I)alamin => Cobamide coenzyme. ATP + Cob(I)alamin <=> Triphosphate + Cobamide coenzyme (R01492, EC 2.5.1.17). Catalysed by cob(I)alamin adenosyltransferase: GY4MC1_1297; cob(I)alamin adenosyltransferase: GY4MC1_2080.
  Pyridoxine <=> Pyridoxine phosphate. ATP + Pyridoxine <=> ADP + Pyridoxine phosphate (R01909, EC 2.7.1.35). Catalysed by pyridoxine kinase: GY4MC1_3780.
  L-Cysteine => [Enzyme]-S-sulfanylcysteine. [Enzyme]-cysteine + L-Cysteine <=> [Enzyme]-S-sulfanylcysteine + L-Alanine (R07460, EC 2.8.1.7). Catalysed by cysteine desulfurase: GY4MC1_0795, GY4MC1_0968, GY4MC1_1003.
  7,8-Dihydrobiopterin => Tetrahydrobiopterin. Tetrahydrobiopterin + NADP+ <=> 7,8-Dihydrobiopterin + NADPH + H+ (R11765, EC 1.5.1.3). Catalysed by dihydrofolate reductase: GY4MC1_2042.
  THF-polyglutamate <=> THF-polyglutamate. ATP + THF-polyglutamate(n) + L-Glutamate <=> ADP + Orthophosphate + THF-polyglutamate(n+1) (R04241, EC 6.3.2.17). Catalysed by dihydrofolate synthase / folylpolyglutamate synthase: GY4MC1_0933.

Modules complete in this genome
  Riboflavin biosynthesis, plants and bacteria, GTP => riboflavin/FMN/FAD (M00125)
  Tetrahydrofolate biosynthesis, GTP => THF (M00126)
  Adenine ribonucleotide biosynthesis, IMP => ADP,ATP (M00049)
  Pyrimidine ribonucleotide biosynthesis, UMP => UDP/UTP,CDP/CTP (M00052)
  C1-unit interconversion, prokaryotes (M00140)
  NAD biosynthesis, aspartate => quinolinate => NAD (M00115)
  Menaquinone biosynthesis, chorismate (+ polyprenyl-PP) => menaquinol (M00116)
  Pantothenate biosynthesis, valine/L-aspartate => pantothenate (M00119)
  Coenzyme A biosynthesis, pantothenate => CoA (M00120)
  Cobalamin biosynthesis, cobyrinate a,c-diamide => cobalamin (M00122)
  Biotin biosynthesis, pimeloyl-ACP/CoA => biotin (M00123)
  Siroheme biosynthesis, glutamyl-tRNA => siroheme (M00846)
  Lipoic acid biosynthesis, animals and bacteria, octanoyl-ACP => dihydrolipoyl-H => dihydrolipoyl-E2 (M00883)
  Molybdenum cofactor biosynthesis, GTP => molybdenum cofactor (M00880)
  Heme biosynthesis, bacteria, glutamyl-tRNA => coproporphyrin III => heme (M00926)
  Pyridoxal phosphate biosynthesis, R5P + glyceraldehyde-3P + glutamine => pyridoxal-P (M00916)
